GCA_900475675.1 (dienerlab/2026_strain_course): adenosine nucleotides degradation II
Organism: an organism or community that the file does not name
28 reactions and 5 genes.

- H2O + AMP → Phosphate + Adenosine in the cytosol. Adenosine 5'-monophosphate phosphohydrolase (EC 3.1.3.5), encoded by LS483403_1_1126 or LS483403_1_644.
- H2O + H+ + Adenosine → NH3 + Inosine in the cytosol. Adenosine aminohydrolase (EC 3.5.4.4), encoded by LS483403_1_1160.
- Phosphate + Inosine ⇌ Ribose 1-phosphate + HYXN in the cytosol. inosine:phosphate alpha-D-ribosyltransferase (EC 2.4.2.1), encoded by LS483403_1_658 or LS483403_1_660.
- Phosphate + Deoxyinosine ⇌ HYXN + deoxyribose-1-phosphate in the cytosol. Deoxyinosine:orthophosphate ribosyltransferase (EC 2.4.2.1), encoded by LS483403_1_658 or LS483403_1_660.
- Phosphate + Deoxyguanosine ⇌ Guanine + deoxyribose-1-phosphate in the cytosol. Deoxyguanosine:orthophosphate ribosyltransferase (EC 2.4.2.1), encoded by LS483403_1_658 or LS483403_1_660.
- Phosphate + Guanosine ⇌ Ribose 1-phosphate + Guanine in the cytosol. guanosine:phosphate alpha-D-ribosyltransferase (EC 2.4.2.1), encoded by LS483403_1_658 or LS483403_1_660.
- Phosphate + Adenosine ⇌ Adenine + Ribose 1-phosphate in the cytosol. Adenosine:phosphate alpha-D-ribosyltransferase (EC 2.4.2.1), encoded by LS483403_1_658 or LS483403_1_660.
- Phosphate + Deoxyadenosine ⇌ Adenine + deoxyribose-1-phosphate in the cytosol. Deoxyadenosine:orthophosphate ribosyltransferase (EC 2.4.2.1), encoded by LS483403_1_658 or LS483403_1_660.
- Phosphate + Deoxyuridine ⇌ Uracil + deoxyribose-1-phosphate in the cytosol. deoxyuridine:orthophosphate 2-deoxy-D-ribosyltransferase (EC 2.4.2.1), encoded by LS483403_1_658 or LS483403_1_660.
- Phosphate + Nebularine ⇌ Ribose 1-phosphate + Purine in the cytosol. purine-nucleoside:phosphate ribosyltransferase (EC 2.4.2.1), encoded by LS483403_1_658 or LS483403_1_660.
- H2O + CMP → Phosphate + Cytidine in the cytosol. Cytidine-5'-monophosphate phosphohydrolase (EC 3.1.3.5), encoded by LS483403_1_1126 or LS483403_1_644.
- H2O + UMP → Phosphate + Uridine in the cytosol. Uridine 5'-monophosphate phosphohydrolase (EC 3.1.3.5), encoded by LS483403_1_1126 or LS483403_1_644.
- H2O + IMP → Phosphate + Inosine in the cytosol. Inosine 5'-monophosphate phosphohydrolase (EC 3.1.3.5), encoded by LS483403_1_1126 or LS483403_1_644.
- H2O + GMP → Phosphate + Guanosine in the cytosol. Guanosine 5'-monophosphate phosphohydrolase (EC 3.1.3.5), encoded by LS483403_1_1126 or LS483403_1_644.
- H2O + dTMP → Phosphate + Thymidine in the cytosol. Thymidylate 5'-phosphohydrolase (EC 3.1.3.5), encoded by LS483403_1_1126 or LS483403_1_644.
- H2O + dCMP → Phosphate + Deoxycytidine in the cytosol. 2'-Deoxycytidine 5'-monophosphate phosphohydrolase (EC 3.1.3.5), encoded by LS483403_1_1126 or LS483403_1_644.
- H2O + dGMP → Phosphate + Deoxyguanosine in the cytosol. 2'-Deoxyguanosine 5'-monophosphate phosphohydrolase (EC 3.1.3.5), encoded by LS483403_1_1126 or LS483403_1_644.
- H2O + dAMP → Phosphate + Deoxyadenosine in the cytosol. 2'-Deoxyadenosine 5'-monophosphate phosphohydrolase (EC 3.1.3.5), encoded by LS483403_1_1126 or LS483403_1_644.
- H2O + H+ + Deoxyadenosine → NH3 + Deoxyinosine in the cytosol. Deoxyadenosine aminohydrolase (EC 3.5.4.4), encoded by LS483403_1_1160.
- H2O + dUMP → Phosphate + Deoxyuridine in the cytosol. 2'-Deoxyuridine 5'-monophosphate phosphohydrolase (EC 3.1.3.5), encoded by LS483403_1_1126 or LS483403_1_644.
- H2O + Nicotinamide ribonucleotide → Phosphate + N-Ribosylnicotinamide in the cytosol. Nicotinamide ribonucleotide phosphohydrolase (EC 3.1.3.5), encoded by LS483403_1_1126 or LS483403_1_644.
- Phosphate + N-Ribosylnicotinamide → H+ + Ribose 1-phosphate + Nicotinamide in the cytosol. N-Ribosylnicotinamide:orthophosphate ribosyltransferase (EC 2.4.2.1), encoded by LS483403_1_658 or LS483403_1_660.
- H2O + XMP → Phosphate + Xanthosine in the cytosol. Xanthosine 5'-phosphate phosphohydrolase (EC 3.1.3.5), encoded by LS483403_1_1126 or LS483403_1_644.
- Phosphate + Xanthosine → Ribose 1-phosphate + XAN in the cytosol. Xanthosine:orthophosphate ribosyltransferase (EC 2.4.2.1), encoded by LS483403_1_658 or LS483403_1_660.
- H2O + Nicotinate ribonucleotide → Phosphate + Nicotinate D-ribonucleoside in the cytosol. Nicotinate D-ribonucleotide phosphohydrolase (EC 3.1.3.5), encoded by LS483403_1_1126 or LS483403_1_644.
- Phosphate + Nicotinate D-ribonucleoside → H+ + Ribose 1-phosphate + Niacin in the cytosol. Nicotinate D-ribonucleoside:orthophosphate ribosyltransferase (EC 2.4.2.1), encoded by LS483403_1_658 or LS483403_1_660.
- H2O + 5'-Ribonucleotide → Phosphate + H+ + Ribonucleoside in the cytosol. 5'-ribonucleotide phosphohydrolase (EC 3.1.3.5), encoded by LS483403_1_1126 or LS483403_1_644.
- H2O + dIMP → Phosphate + Deoxyinosine in the cytosol. 5'-nucleotidase (dIMP) (EC 3.1.3.5), encoded by LS483403_1_1126 or LS483403_1_644.